Reactions with no subsystem in Saccharomyces cerevisiae S288C (part 115 of 121)
Subsystem of modelSCE_Hemoglobin (edkerk/pcSecYeastSpecies), a genome-scale metabolic model of Saccharomyces cerevisiae S288C. It holds 21256 reactions and 874 genes.

20929. r_YCL059C_peptide_translation
   1270 H2O + 635 ATP + 635 GTP + 18 Ala-tRNA(Ala) + 23 Arg-tRNA(Arg) + 16 Asn-tRNA(Asn) + 18 Asp-tRNA(Asp) + 4 Cys-tRNA(Cys) + 11 Gln-tRNA(Gln) + 31 Glu-tRNA(Glu) + 9 Gly-tRNA(Gly) + 4 His-tRNA(His) + 19 Ile-tRNA(Ile) + 25 Leu-tRNA(Leu) + 40 Lys-tRNA(Lys) + 11 Met-tRNA(Met) + 13 Phe-tRNA(Phe) + 18 Pro-tRNA(Pro) + 11 Ser-tRNA(Ser) + 14 Thr-tRNA(Thr) + 4 Trp-tRNA(Trp) + 8 Tyr-tRNA(Tyr) + 20 Val-tRNA(Val) -> 1270 H+ + 1270 phosphate + 635 ADP + 635 GDP + 18 tRNA(Ala) + 23 tRNA(Arg) + 16 tRNA(Asn) + 18 tRNA(Asp) + 4 tRNA(Cys) + 11 tRNA(Gln) + 31 tRNA(Glu) + 9 tRNA(Gly) + 4 tRNA(His) + 19 tRNA(Ile) + 25 tRNA(Leu) + 40 tRNA(Lys) + 11 tRNA(Met) + 13 tRNA(Phe) + 18 tRNA(Pro) + 11 tRNA(Ser) + 14 tRNA(Thr) + 4 tRNA(Trp) + 8 tRNA(Tyr) + 20 tRNA(Val) + YCL059C_peptide  (cytoplasm)

20930. r_YCR031C_peptide_translation
   554 H2O + 277 ATP + 277 GTP + 17 Ala-tRNA(Ala) + 15 Arg-tRNA(Arg) + 3 Asn-tRNA(Asn) + 8 Asp-tRNA(Asp) + Cys-tRNA(Cys) + 4 Gln-tRNA(Gln) + 4 Glu-tRNA(Glu) + 15 Gly-tRNA(Gly) + 2 His-tRNA(His) + 6 Ile-tRNA(Ile) + 6 Leu-tRNA(Leu) + 9 Lys-tRNA(Lys) + 4 Met-tRNA(Met) + 3 Phe-tRNA(Phe) + 5 Pro-tRNA(Pro) + 9 Ser-tRNA(Ser) + 11 Thr-tRNA(Thr) + 2 Tyr-tRNA(Tyr) + 14 Val-tRNA(Val) -> 554 H+ + 554 phosphate + 277 ADP + 277 GDP + 17 tRNA(Ala) + 15 tRNA(Arg) + 3 tRNA(Asn) + 8 tRNA(Asp) + tRNA(Cys) + 4 tRNA(Gln) + 4 tRNA(Glu) + 15 tRNA(Gly) + 2 tRNA(His) + 6 tRNA(Ile) + 6 tRNA(Leu) + 9 tRNA(Lys) + 4 tRNA(Met) + 3 tRNA(Phe) + 5 tRNA(Pro) + 9 tRNA(Ser) + 11 tRNA(Thr) + 2 tRNA(Tyr) + 14 tRNA(Val) + YCR031C_peptide  (cytoplasm)

20931. r_YCR057C_peptide_translation
   3698 H2O + 1849 ATP + 1849 GTP + 58 Ala-tRNA(Ala) + 44 Arg-tRNA(Arg) + 54 Asn-tRNA(Asn) + 75 Asp-tRNA(Asp) + 8 Cys-tRNA(Cys) + 34 Gln-tRNA(Gln) + 61 Glu-tRNA(Glu) + 53 Gly-tRNA(Gly) + 18 His-tRNA(His) + 55 Ile-tRNA(Ile) + 75 Leu-tRNA(Leu) + 52 Lys-tRNA(Lys) + 14 Met-tRNA(Met) + 60 Phe-tRNA(Phe) + 25 Pro-tRNA(Pro) + 86 Ser-tRNA(Ser) + 52 Thr-tRNA(Thr) + 14 Trp-tRNA(Trp) + 22 Tyr-tRNA(Tyr) + 64 Val-tRNA(Val) -> 3698 H+ + 3698 phosphate + 1849 ADP + 1849 GDP + 58 tRNA(Ala) + 44 tRNA(Arg) + 54 tRNA(Asn) + 75 tRNA(Asp) + 8 tRNA(Cys) + 34 tRNA(Gln) + 61 tRNA(Glu) + 53 tRNA(Gly) + 18 tRNA(His) + 55 tRNA(Ile) + 75 tRNA(Leu) + 52 tRNA(Lys) + 14 tRNA(Met) + 60 tRNA(Phe) + 25 tRNA(Pro) + 86 tRNA(Ser) + 52 tRNA(Thr) + 14 tRNA(Trp) + 22 tRNA(Tyr) + 64 tRNA(Val) + YCR057C_peptide  (cytoplasm)

20932. r_YCR072C_peptide_translation
   2066 H2O + 1033 ATP + 1033 GTP + 27 Ala-tRNA(Ala) + 23 Arg-tRNA(Arg) + 19 Asn-tRNA(Asn) + 36 Asp-tRNA(Asp) + 12 Cys-tRNA(Cys) + 15 Gln-tRNA(Gln) + 15 Glu-tRNA(Glu) + 37 Gly-tRNA(Gly) + 17 His-tRNA(His) + 28 Ile-tRNA(Ile) + 39 Leu-tRNA(Leu) + 41 Lys-tRNA(Lys) + 11 Met-tRNA(Met) + 10 Phe-tRNA(Phe) + 26 Pro-tRNA(Pro) + 55 Ser-tRNA(Ser) + 39 Thr-tRNA(Thr) + 16 Trp-tRNA(Trp) + 13 Tyr-tRNA(Tyr) + 37 Val-tRNA(Val) -> 2066 H+ + 2066 phosphate + 1033 ADP + 1033 GDP + 27 tRNA(Ala) + 23 tRNA(Arg) + 19 tRNA(Asn) + 36 tRNA(Asp) + 12 tRNA(Cys) + 15 tRNA(Gln) + 15 tRNA(Glu) + 37 tRNA(Gly) + 17 tRNA(His) + 28 tRNA(Ile) + 39 tRNA(Leu) + 41 tRNA(Lys) + 11 tRNA(Met) + 10 tRNA(Phe) + 26 tRNA(Pro) + 55 tRNA(Ser) + 39 tRNA(Thr) + 16 tRNA(Trp) + 13 tRNA(Tyr) + 37 tRNA(Val) + YCR072C_peptide  (cytoplasm)

20933. r_YDL007W_peptide_translation
   1754 H2O + 877 ATP + 877 GTP + 20 Ala-tRNA(Ala) + 20 Arg-tRNA(Arg) + 14 Asn-tRNA(Asn) + 28 Asp-tRNA(Asp) + 4 Cys-tRNA(Cys) + 17 Gln-tRNA(Gln) + 42 Glu-tRNA(Glu) + 32 Gly-tRNA(Gly) + 6 His-tRNA(His) + 31 Ile-tRNA(Ile) + 47 Leu-tRNA(Leu) + 44 Lys-tRNA(Lys) + 15 Met-tRNA(Met) + 10 Phe-tRNA(Phe) + 23 Pro-tRNA(Pro) + 28 Ser-tRNA(Ser) + 23 Thr-tRNA(Thr) + 10 Tyr-tRNA(Tyr) + 24 Val-tRNA(Val) -> 1754 H+ + 1754 phosphate + 877 ADP + 877 GDP + 20 tRNA(Ala) + 20 tRNA(Arg) + 14 tRNA(Asn) + 28 tRNA(Asp) + 4 tRNA(Cys) + 17 tRNA(Gln) + 42 tRNA(Glu) + 32 tRNA(Gly) + 6 tRNA(His) + 31 tRNA(Ile) + 47 tRNA(Leu) + 44 tRNA(Lys) + 15 tRNA(Met) + 10 tRNA(Phe) + 23 tRNA(Pro) + 28 tRNA(Ser) + 23 tRNA(Thr) + 10 tRNA(Tyr) + 24 tRNA(Val) + YDL007W_peptide  (cytoplasm)

20934. r_YDL014W_peptide_translation
   1314 H2O + 657 ATP + 657 GTP + 25 Ala-tRNA(Ala) + 35 Arg-tRNA(Arg) + 5 Asn-tRNA(Asn) + 12 Asp-tRNA(Asp) + 3 Cys-tRNA(Cys) + 6 Gln-tRNA(Gln) + 20 Glu-tRNA(Glu) + 62 Gly-tRNA(Gly) + 7 His-tRNA(His) + 18 Ile-tRNA(Ile) + 16 Leu-tRNA(Leu) + 18 Lys-tRNA(Lys) + 9 Met-tRNA(Met) + 10 Phe-tRNA(Phe) + 16 Pro-tRNA(Pro) + 24 Ser-tRNA(Ser) + 6 Thr-tRNA(Thr) + Trp-tRNA(Trp) + 8 Tyr-tRNA(Tyr) + 27 Val-tRNA(Val) -> 1314 H+ + 1314 phosphate + 657 ADP + 657 GDP + 25 tRNA(Ala) + 35 tRNA(Arg) + 5 tRNA(Asn) + 12 tRNA(Asp) + 3 tRNA(Cys) + 6 tRNA(Gln) + 20 tRNA(Glu) + 62 tRNA(Gly) + 7 tRNA(His) + 18 tRNA(Ile) + 16 tRNA(Leu) + 18 tRNA(Lys) + 9 tRNA(Met) + 10 tRNA(Phe) + 16 tRNA(Pro) + 24 tRNA(Ser) + 6 tRNA(Thr) + tRNA(Trp) + 8 tRNA(Tyr) + 27 tRNA(Val) + YDL014W_peptide  (cytoplasm)

20935. r_YDL031W_peptide_translation
   3986 H2O + 1993 ATP + 1993 GTP + 72 Ala-tRNA(Ala) + 59 Arg-tRNA(Arg) + 57 Asn-tRNA(Asn) + 73 Asp-tRNA(Asp) + 2 Cys-tRNA(Cys) + 43 Gln-tRNA(Gln) + 76 Glu-tRNA(Glu) + 53 Gly-tRNA(Gly) + 12 His-tRNA(His) + 48 Ile-tRNA(Ile) + 93 Leu-tRNA(Leu) + 109 Lys-tRNA(Lys) + 24 Met-tRNA(Met) + 41 Phe-tRNA(Phe) + 39 Pro-tRNA(Pro) + 71 Ser-tRNA(Ser) + 44 Thr-tRNA(Thr) + 5 Trp-tRNA(Trp) + 27 Tyr-tRNA(Tyr) + 48 Val-tRNA(Val) -> 3986 H+ + 3986 phosphate + 1993 ADP + 1993 GDP + 72 tRNA(Ala) + 59 tRNA(Arg) + 57 tRNA(Asn) + 73 tRNA(Asp) + 2 tRNA(Cys) + 43 tRNA(Gln) + 76 tRNA(Glu) + 53 tRNA(Gly) + 12 tRNA(His) + 48 tRNA(Ile) + 93 tRNA(Leu) + 109 tRNA(Lys) + 24 tRNA(Met) + 41 tRNA(Phe) + 39 tRNA(Pro) + 71 tRNA(Ser) + 44 tRNA(Thr) + 5 tRNA(Trp) + 27 tRNA(Tyr) + 48 tRNA(Val) + YDL031W_peptide  (cytoplasm)

20936. r_YDL061C_peptide_translation
   230 H2O + 115 ATP + 115 GTP + 2 Ala-tRNA(Ala) + 8 Arg-tRNA(Arg) + 3 Asn-tRNA(Asn) + 2 Asp-tRNA(Asp) + 4 Cys-tRNA(Cys) + 2 Gln-tRNA(Gln) + 2 Glu-tRNA(Glu) + 4 Gly-tRNA(Gly) + 4 His-tRNA(His) + 2 Ile-tRNA(Ile) + 2 Leu-tRNA(Leu) + 4 Lys-tRNA(Lys) + 2 Met-tRNA(Met) + 4 Phe-tRNA(Phe) + Pro-tRNA(Pro) + 4 Ser-tRNA(Ser) + Thr-tRNA(Thr) + Trp-tRNA(Trp) + 2 Tyr-tRNA(Tyr) + 3 Val-tRNA(Val) -> 230 H+ + 230 phosphate + 115 ADP + 115 GDP + 2 tRNA(Ala) + 8 tRNA(Arg) + 3 tRNA(Asn) + 2 tRNA(Asp) + 4 tRNA(Cys) + 2 tRNA(Gln) + 2 tRNA(Glu) + 4 tRNA(Gly) + 4 tRNA(His) + 2 tRNA(Ile) + 2 tRNA(Leu) + 4 tRNA(Lys) + 2 tRNA(Met) + 4 tRNA(Phe) + tRNA(Pro) + 4 tRNA(Ser) + tRNA(Thr) + tRNA(Trp) + 2 tRNA(Tyr) + 3 tRNA(Val) + YDL061C_peptide  (cytoplasm)

20937. r_YDL075W_peptide_translation
   458 H2O + 229 ATP + 229 GTP + 10 Ala-tRNA(Ala) + 11 Arg-tRNA(Arg) + 4 Asn-tRNA(Asn) + 5 Asp-tRNA(Asp) + 2 Gln-tRNA(Gln) + 10 Glu-tRNA(Glu) + 6 Gly-tRNA(Gly) + 3 His-tRNA(His) + 4 Ile-tRNA(Ile) + 11 Leu-tRNA(Leu) + 13 Lys-tRNA(Lys) + 3 Met-tRNA(Met) + 3 Phe-tRNA(Phe) + 4 Pro-tRNA(Pro) + 4 Ser-tRNA(Ser) + 4 Thr-tRNA(Thr) + Trp-tRNA(Trp) + 3 Tyr-tRNA(Tyr) + 13 Val-tRNA(Val) -> 458 H+ + 458 phosphate + 229 ADP + 229 GDP + 10 tRNA(Ala) + 11 tRNA(Arg) + 4 tRNA(Asn) + 5 tRNA(Asp) + 2 tRNA(Gln) + 10 tRNA(Glu) + 6 tRNA(Gly) + 3 tRNA(His) + 4 tRNA(Ile) + 11 tRNA(Leu) + 13 tRNA(Lys) + 3 tRNA(Met) + 3 tRNA(Phe) + 4 tRNA(Pro) + 4 tRNA(Ser) + 4 tRNA(Thr) + tRNA(Trp) + 3 tRNA(Tyr) + 13 tRNA(Val) + YDL075W_peptide  (cytoplasm)

20938. r_YDL081C_peptide_translation
   430 H2O + 215 ATP + 215 GTP + 20 Ala-tRNA(Ala) + 5 Asn-tRNA(Asn) + 8 Asp-tRNA(Asp) + Gln-tRNA(Gln) + 15 Glu-tRNA(Glu) + 10 Gly-tRNA(Gly) + 5 Ile-tRNA(Ile) + 11 Leu-tRNA(Leu) + 5 Lys-tRNA(Lys) + 3 Met-tRNA(Met) + 4 Phe-tRNA(Phe) + 2 Pro-tRNA(Pro) + 8 Ser-tRNA(Ser) + 3 Thr-tRNA(Thr) + Trp-tRNA(Trp) + Tyr-tRNA(Tyr) + 5 Val-tRNA(Val) -> 430 H+ + 430 phosphate + 215 ADP + 215 GDP + 20 tRNA(Ala) + 5 tRNA(Asn) + 8 tRNA(Asp) + tRNA(Gln) + 15 tRNA(Glu) + 10 tRNA(Gly) + 5 tRNA(Ile) + 11 tRNA(Leu) + 5 tRNA(Lys) + 3 tRNA(Met) + 4 tRNA(Phe) + 2 tRNA(Pro) + 8 tRNA(Ser) + 3 tRNA(Thr) + tRNA(Trp) + tRNA(Tyr) + 5 tRNA(Val) + YDL081C_peptide  (cytoplasm)

20939. r_YDL082W_peptide_translation
   802 H2O + 401 ATP + 401 GTP + 32 Ala-tRNA(Ala) + 26 Arg-tRNA(Arg) + 9 Asn-tRNA(Asn) + 6 Asp-tRNA(Asp) + 9 Gln-tRNA(Gln) + 14 Glu-tRNA(Glu) + 8 Gly-tRNA(Gly) + 4 His-tRNA(His) + 10 Ile-tRNA(Ile) + 11 Leu-tRNA(Leu) + 20 Lys-tRNA(Lys) + 2 Met-tRNA(Met) + 8 Phe-tRNA(Phe) + 9 Pro-tRNA(Pro) + 6 Ser-tRNA(Ser) + 8 Thr-tRNA(Thr) + Trp-tRNA(Trp) + 3 Tyr-tRNA(Tyr) + 14 Val-tRNA(Val) -> 802 H+ + 802 phosphate + 401 ADP + 401 GDP + 32 tRNA(Ala) + 26 tRNA(Arg) + 9 tRNA(Asn) + 6 tRNA(Asp) + 9 tRNA(Gln) + 14 tRNA(Glu) + 8 tRNA(Gly) + 4 tRNA(His) + 10 tRNA(Ile) + 11 tRNA(Leu) + 20 tRNA(Lys) + 2 tRNA(Met) + 8 tRNA(Phe) + 9 tRNA(Pro) + 6 tRNA(Ser) + 8 tRNA(Thr) + tRNA(Trp) + 3 tRNA(Tyr) + 14 tRNA(Val) + YDL082W_peptide  (cytoplasm)

20940. r_YDL083C_peptide_translation
   578 H2O + 289 ATP + 289 GTP + 12 Ala-tRNA(Ala) + 10 Arg-tRNA(Arg) + 3 Asn-tRNA(Asn) + 5 Asp-tRNA(Asp) + 6 Gln-tRNA(Gln) + 6 Glu-tRNA(Glu) + 12 Gly-tRNA(Gly) + 3 His-tRNA(His) + 8 Ile-tRNA(Ile) + 11 Leu-tRNA(Leu) + 17 Lys-tRNA(Lys) + 2 Met-tRNA(Met) + 6 Phe-tRNA(Phe) + 6 Pro-tRNA(Pro) + 11 Ser-tRNA(Ser) + 6 Thr-tRNA(Thr) + 6 Tyr-tRNA(Tyr) + 14 Val-tRNA(Val) -> 578 H+ + 578 phosphate + 289 ADP + 289 GDP + 12 tRNA(Ala) + 10 tRNA(Arg) + 3 tRNA(Asn) + 5 tRNA(Asp) + 6 tRNA(Gln) + 6 tRNA(Glu) + 12 tRNA(Gly) + 3 tRNA(His) + 8 tRNA(Ile) + 11 tRNA(Leu) + 17 tRNA(Lys) + 2 tRNA(Met) + 6 tRNA(Phe) + 6 tRNA(Pro) + 11 tRNA(Ser) + 6 tRNA(Thr) + 6 tRNA(Tyr) + 14 tRNA(Val) + YDL083C_peptide  (cytoplasm)

20941. r_YDL097C_peptide_translation
   1742 H2O + 871 ATP + 871 GTP + 30 Ala-tRNA(Ala) + 13 Arg-tRNA(Arg) + 19 Asn-tRNA(Asn) + 28 Asp-tRNA(Asp) + 6 Cys-tRNA(Cys) + 21 Gln-tRNA(Gln) + 35 Glu-tRNA(Glu) + 13 Gly-tRNA(Gly) + 10 His-tRNA(His) + 21 Ile-tRNA(Ile) + 57 Leu-tRNA(Leu) + 43 Lys-tRNA(Lys) + 11 Met-tRNA(Met) + 16 Phe-tRNA(Phe) + 7 Pro-tRNA(Pro) + 36 Ser-tRNA(Ser) + 21 Thr-tRNA(Thr) + Trp-tRNA(Trp) + 23 Tyr-tRNA(Tyr) + 24 Val-tRNA(Val) -> 1742 H+ + 1742 phosphate + 871 ADP + 871 GDP + 30 tRNA(Ala) + 13 tRNA(Arg) + 19 tRNA(Asn) + 28 tRNA(Asp) + 6 tRNA(Cys) + 21 tRNA(Gln) + 35 tRNA(Glu) + 13 tRNA(Gly) + 10 tRNA(His) + 21 tRNA(Ile) + 57 tRNA(Leu) + 43 tRNA(Lys) + 11 tRNA(Met) + 16 tRNA(Phe) + 7 tRNA(Pro) + 36 tRNA(Ser) + 21 tRNA(Thr) + tRNA(Trp) + 23 tRNA(Tyr) + 24 tRNA(Val) + YDL097C_peptide  (cytoplasm)

20942. r_YDL130W_peptide_translation
   430 H2O + 215 ATP + 215 GTP + 24 Ala-tRNA(Ala) + 4 Asn-tRNA(Asn) + 11 Asp-tRNA(Asp) + 11 Glu-tRNA(Glu) + 12 Gly-tRNA(Gly) + His-tRNA(His) + 6 Ile-tRNA(Ile) + 8 Leu-tRNA(Leu) + 5 Lys-tRNA(Lys) + 3 Met-tRNA(Met) + 5 Phe-tRNA(Phe) + Pro-tRNA(Pro) + 7 Ser-tRNA(Ser) + 3 Thr-tRNA(Thr) + Trp-tRNA(Trp) + Tyr-tRNA(Tyr) + 4 Val-tRNA(Val) -> 430 H+ + 430 phosphate + 215 ADP + 215 GDP + 24 tRNA(Ala) + 4 tRNA(Asn) + 11 tRNA(Asp) + 11 tRNA(Glu) + 12 tRNA(Gly) + tRNA(His) + 6 tRNA(Ile) + 8 tRNA(Leu) + 5 tRNA(Lys) + 3 tRNA(Met) + 5 tRNA(Phe) + tRNA(Pro) + 7 tRNA(Ser) + 3 tRNA(Thr) + tRNA(Trp) + tRNA(Tyr) + 4 tRNA(Val) + YDL130W_peptide  (cytoplasm)

20943. r_YDL133C_A_peptide_translation
   106 H2O + 53 ATP + 53 GTP + 2 Ala-tRNA(Ala) + 10 Arg-tRNA(Arg) + Leu-tRNA(Leu) + 7 Lys-tRNA(Lys) + 2 Met-tRNA(Met) + Ser-tRNA(Ser) + Thr-tRNA(Thr) + Trp-tRNA(Trp) + Val-tRNA(Val) -> 106 H+ + 106 phosphate + 53 ADP + 53 GDP + 2 tRNA(Ala) + 10 tRNA(Arg) + tRNA(Leu) + 7 tRNA(Lys) + 2 tRNA(Met) + tRNA(Ser) + tRNA(Thr) + tRNA(Trp) + tRNA(Val) + YDL133C_A_peptide  (cytoplasm)

20944. r_YDL136W_peptide_translation
   486 H2O + 243 ATP + 243 GTP + 13 Ala-tRNA(Ala) + 11 Arg-tRNA(Arg) + Asn-tRNA(Asn) + 2 Asp-tRNA(Asp) + Cys-tRNA(Cys) + 11 Gln-tRNA(Gln) + 8 Glu-tRNA(Glu) + 2 Gly-tRNA(Gly) + 5 Ile-tRNA(Ile) + 13 Leu-tRNA(Leu) + 22 Lys-tRNA(Lys) + 2 Met-tRNA(Met) + 2 Phe-tRNA(Phe) + 4 Pro-tRNA(Pro) + 6 Ser-tRNA(Ser) + 6 Thr-tRNA(Thr) + 4 Tyr-tRNA(Tyr) + 8 Val-tRNA(Val) -> 486 H+ + 486 phosphate + 243 ADP + 243 GDP + 13 tRNA(Ala) + 11 tRNA(Arg) + tRNA(Asn) + 2 tRNA(Asp) + tRNA(Cys) + 11 tRNA(Gln) + 8 tRNA(Glu) + 2 tRNA(Gly) + 5 tRNA(Ile) + 13 tRNA(Leu) + 22 tRNA(Lys) + 2 tRNA(Met) + 2 tRNA(Phe) + 4 tRNA(Pro) + 6 tRNA(Ser) + 6 tRNA(Thr) + 4 tRNA(Tyr) + 8 tRNA(Val) + YDL136W_peptide  (cytoplasm)

20945. r_YDL147W_peptide_translation
   1786 H2O + 893 ATP + 893 GTP + 20 Ala-tRNA(Ala) + 15 Arg-tRNA(Arg) + 24 Asn-tRNA(Asn) + 25 Asp-tRNA(Asp) + 2 Cys-tRNA(Cys) + 24 Gln-tRNA(Gln) + 45 Glu-tRNA(Glu) + 10 Gly-tRNA(Gly) + 11 His-tRNA(His) + 35 Ile-tRNA(Ile) + 61 Leu-tRNA(Leu) + 46 Lys-tRNA(Lys) + 9 Met-tRNA(Met) + 8 Phe-tRNA(Phe) + 9 Pro-tRNA(Pro) + 33 Ser-tRNA(Ser) + 19 Thr-tRNA(Thr) + 5 Trp-tRNA(Trp) + 18 Tyr-tRNA(Tyr) + 27 Val-tRNA(Val) -> 1786 H+ + 1786 phosphate + 893 ADP + 893 GDP + 20 tRNA(Ala) + 15 tRNA(Arg) + 24 tRNA(Asn) + 25 tRNA(Asp) + 2 tRNA(Cys) + 24 tRNA(Gln) + 45 tRNA(Glu) + 10 tRNA(Gly) + 11 tRNA(His) + 35 tRNA(Ile) + 61 tRNA(Leu) + 46 tRNA(Lys) + 9 tRNA(Met) + 8 tRNA(Phe) + 9 tRNA(Pro) + 33 tRNA(Ser) + 19 tRNA(Thr) + 5 tRNA(Trp) + 18 tRNA(Tyr) + 27 tRNA(Val) + YDL147W_peptide  (cytoplasm)

20946. r_YDL148C_peptide_translation
   3246 H2O + 1623 ATP + 1623 GTP + 47 Ala-tRNA(Ala) + 50 Arg-tRNA(Arg) + 45 Asn-tRNA(Asn) + 62 Asp-tRNA(Asp) + 3 Cys-tRNA(Cys) + 40 Gln-tRNA(Gln) + 87 Glu-tRNA(Glu) + 31 Gly-tRNA(Gly) + 13 His-tRNA(His) + 52 Ile-tRNA(Ile) + 72 Leu-tRNA(Leu) + 98 Lys-tRNA(Lys) + 21 Met-tRNA(Met) + 35 Phe-tRNA(Phe) + 26 Pro-tRNA(Pro) + 46 Ser-tRNA(Ser) + 32 Thr-tRNA(Thr) + 2 Trp-tRNA(Trp) + 20 Tyr-tRNA(Tyr) + 29 Val-tRNA(Val) -> 3246 H+ + 3246 phosphate + 1623 ADP + 1623 GDP + 47 tRNA(Ala) + 50 tRNA(Arg) + 45 tRNA(Asn) + 62 tRNA(Asp) + 3 tRNA(Cys) + 40 tRNA(Gln) + 87 tRNA(Glu) + 31 tRNA(Gly) + 13 tRNA(His) + 52 tRNA(Ile) + 72 tRNA(Leu) + 98 tRNA(Lys) + 21 tRNA(Met) + 35 tRNA(Phe) + 26 tRNA(Pro) + 46 tRNA(Ser) + 32 tRNA(Thr) + 2 tRNA(Trp) + 20 tRNA(Tyr) + 29 tRNA(Val) + YDL148C_peptide  (cytoplasm)

20947. r_YDL153C_peptide_translation
   2446 H2O + 1223 ATP + 1223 GTP + 37 Ala-tRNA(Ala) + 32 Arg-tRNA(Arg) + 35 Asn-tRNA(Asn) + 65 Asp-tRNA(Asp) + Cys-tRNA(Cys) + 24 Gln-tRNA(Gln) + 93 Glu-tRNA(Glu) + 35 Gly-tRNA(Gly) + 8 His-tRNA(His) + 24 Ile-tRNA(Ile) + 43 Leu-tRNA(Leu) + 65 Lys-tRNA(Lys) + 12 Met-tRNA(Met) + 19 Phe-tRNA(Phe) + 11 Pro-tRNA(Pro) + 41 Ser-tRNA(Ser) + 24 Thr-tRNA(Thr) + 3 Trp-tRNA(Trp) + 19 Tyr-tRNA(Tyr) + 20 Val-tRNA(Val) -> 2446 H+ + 2446 phosphate + 1223 ADP + 1223 GDP + 37 tRNA(Ala) + 32 tRNA(Arg) + 35 tRNA(Asn) + 65 tRNA(Asp) + tRNA(Cys) + 24 tRNA(Gln) + 93 tRNA(Glu) + 35 tRNA(Gly) + 8 tRNA(His) + 24 tRNA(Ile) + 43 tRNA(Leu) + 65 tRNA(Lys) + 12 tRNA(Met) + 19 tRNA(Phe) + 11 tRNA(Pro) + 41 tRNA(Ser) + 24 tRNA(Thr) + 3 tRNA(Trp) + 19 tRNA(Tyr) + 20 tRNA(Val) + YDL153C_peptide  (cytoplasm)

20948. r_YDL184C_peptide_translation
   106 H2O + 53 ATP + 53 GTP + 2 Ala-tRNA(Ala) + 10 Arg-tRNA(Arg) + Leu-tRNA(Leu) + 7 Lys-tRNA(Lys) + 2 Met-tRNA(Met) + Ser-tRNA(Ser) + Thr-tRNA(Thr) + Trp-tRNA(Trp) + Val-tRNA(Val) -> 106 H+ + 106 phosphate + 53 ADP + 53 GDP + 2 tRNA(Ala) + 10 tRNA(Arg) + tRNA(Leu) + 7 tRNA(Lys) + 2 tRNA(Met) + tRNA(Ser) + tRNA(Thr) + tRNA(Trp) + tRNA(Val) + YDL184C_peptide  (cytoplasm)

20949. r_YDL191W_peptide_translation
   486 H2O + 243 ATP + 243 GTP + 13 Ala-tRNA(Ala) + 11 Arg-tRNA(Arg) + Asn-tRNA(Asn) + 2 Asp-tRNA(Asp) + Cys-tRNA(Cys) + 11 Gln-tRNA(Gln) + 8 Glu-tRNA(Glu) + 2 Gly-tRNA(Gly) + 5 Ile-tRNA(Ile) + 13 Leu-tRNA(Leu) + 22 Lys-tRNA(Lys) + 2 Met-tRNA(Met) + 2 Phe-tRNA(Phe) + 4 Pro-tRNA(Pro) + 6 Ser-tRNA(Ser) + 6 Thr-tRNA(Thr) + 4 Tyr-tRNA(Tyr) + 8 Val-tRNA(Val) -> 486 H+ + 486 phosphate + 243 ADP + 243 GDP + 13 tRNA(Ala) + 11 tRNA(Arg) + tRNA(Asn) + 2 tRNA(Asp) + tRNA(Cys) + 11 tRNA(Gln) + 8 tRNA(Glu) + 2 tRNA(Gly) + 5 tRNA(Ile) + 13 tRNA(Leu) + 22 tRNA(Lys) + 2 tRNA(Met) + 2 tRNA(Phe) + 4 tRNA(Pro) + 6 tRNA(Ser) + 6 tRNA(Thr) + 4 tRNA(Tyr) + 8 tRNA(Val) + YDL191W_peptide  (cytoplasm)

20950. r_YDL213C_peptide_translation
   906 H2O + 453 ATP + 453 GTP + 15 Ala-tRNA(Ala) + 17 Arg-tRNA(Arg) + 13 Asn-tRNA(Asn) + 15 Asp-tRNA(Asp) + 12 Gln-tRNA(Gln) + 18 Glu-tRNA(Glu) + 21 Gly-tRNA(Gly) + 3 His-tRNA(His) + 11 Ile-tRNA(Ile) + 17 Leu-tRNA(Leu) + 38 Lys-tRNA(Lys) + 4 Met-tRNA(Met) + 6 Phe-tRNA(Phe) + 8 Pro-tRNA(Pro) + 8 Ser-tRNA(Ser) + 12 Thr-tRNA(Thr) + 8 Val-tRNA(Val) -> 906 H+ + 906 phosphate + 453 ADP + 453 GDP + 15 tRNA(Ala) + 17 tRNA(Arg) + 13 tRNA(Asn) + 15 tRNA(Asp) + 12 tRNA(Gln) + 18 tRNA(Glu) + 21 tRNA(Gly) + 3 tRNA(His) + 11 tRNA(Ile) + 17 tRNA(Leu) + 38 tRNA(Lys) + 4 tRNA(Met) + 6 tRNA(Phe) + 8 tRNA(Pro) + 8 tRNA(Ser) + 12 tRNA(Thr) + 8 tRNA(Val) + YDL213C_peptide  (cytoplasm)

20951. r_YDR012W_peptide_translation
   1454 H2O + 727 ATP + 727 GTP + 46 Ala-tRNA(Ala) + 25 Arg-tRNA(Arg) + 16 Asn-tRNA(Asn) + 7 Asp-tRNA(Asp) + Cys-tRNA(Cys) + 12 Gln-tRNA(Gln) + 16 Glu-tRNA(Glu) + 28 Gly-tRNA(Gly) + 10 His-tRNA(His) + 15 Ile-tRNA(Ile) + 28 Leu-tRNA(Leu) + 32 Lys-tRNA(Lys) + 4 Met-tRNA(Met) + 8 Phe-tRNA(Phe) + 17 Pro-tRNA(Pro) + 25 Ser-tRNA(Ser) + 27 Thr-tRNA(Thr) + 6 Trp-tRNA(Trp) + 6 Tyr-tRNA(Tyr) + 34 Val-tRNA(Val) -> 1454 H+ + 1454 phosphate + 727 ADP + 727 GDP + 46 tRNA(Ala) + 25 tRNA(Arg) + 16 tRNA(Asn) + 7 tRNA(Asp) + tRNA(Cys) + 12 tRNA(Gln) + 16 tRNA(Glu) + 28 tRNA(Gly) + 10 tRNA(His) + 15 tRNA(Ile) + 28 tRNA(Leu) + 32 tRNA(Lys) + 4 tRNA(Met) + 8 tRNA(Phe) + 17 tRNA(Pro) + 25 tRNA(Ser) + 27 tRNA(Thr) + 6 tRNA(Trp) + 6 tRNA(Tyr) + 34 tRNA(Val) + YDR012W_peptide  (cytoplasm)

20952. r_YDR021W_peptide_translation
   1602 H2O + 801 ATP + 801 GTP + 21 Ala-tRNA(Ala) + 19 Arg-tRNA(Arg) + 17 Asn-tRNA(Asn) + 29 Asp-tRNA(Asp) + 5 Cys-tRNA(Cys) + 24 Gln-tRNA(Gln) + 20 Glu-tRNA(Glu) + 22 Gly-tRNA(Gly) + 4 His-tRNA(His) + 34 Ile-tRNA(Ile) + 36 Leu-tRNA(Leu) + 39 Lys-tRNA(Lys) + 14 Met-tRNA(Met) + 17 Phe-tRNA(Phe) + 8 Pro-tRNA(Pro) + 27 Ser-tRNA(Ser) + 22 Thr-tRNA(Thr) + 3 Trp-tRNA(Trp) + 9 Tyr-tRNA(Tyr) + 30 Val-tRNA(Val) -> 1602 H+ + 1602 phosphate + 801 ADP + 801 GDP + 21 tRNA(Ala) + 19 tRNA(Arg) + 17 tRNA(Asn) + 29 tRNA(Asp) + 5 tRNA(Cys) + 24 tRNA(Gln) + 20 tRNA(Glu) + 22 tRNA(Gly) + 4 tRNA(His) + 34 tRNA(Ile) + 36 tRNA(Leu) + 39 tRNA(Lys) + 14 tRNA(Met) + 17 tRNA(Phe) + 8 tRNA(Pro) + 27 tRNA(Ser) + 22 tRNA(Thr) + 3 tRNA(Trp) + 9 tRNA(Tyr) + 30 tRNA(Val) + YDR021W_peptide  (cytoplasm)

20953. r_YDR025W_peptide_translation
   630 H2O + 315 ATP + 315 GTP + 10 Ala-tRNA(Ala) + 12 Arg-tRNA(Arg) + 7 Asn-tRNA(Asn) + 2 Asp-tRNA(Asp) + 2 Cys-tRNA(Cys) + 6 Gln-tRNA(Gln) + 4 Glu-tRNA(Glu) + 9 Gly-tRNA(Gly) + 5 His-tRNA(His) + 10 Ile-tRNA(Ile) + 5 Leu-tRNA(Leu) + 20 Lys-tRNA(Lys) + 3 Met-tRNA(Met) + 8 Phe-tRNA(Phe) + 8 Pro-tRNA(Pro) + 9 Ser-tRNA(Ser) + 13 Thr-tRNA(Thr) + Trp-tRNA(Trp) + 6 Tyr-tRNA(Tyr) + 17 Val-tRNA(Val) -> 630 H+ + 630 phosphate + 315 ADP + 315 GDP + 10 tRNA(Ala) + 12 tRNA(Arg) + 7 tRNA(Asn) + 2 tRNA(Asp) + 2 tRNA(Cys) + 6 tRNA(Gln) + 4 tRNA(Glu) + 9 tRNA(Gly) + 5 tRNA(His) + 10 tRNA(Ile) + 5 tRNA(Leu) + 20 tRNA(Lys) + 3 tRNA(Met) + 8 tRNA(Phe) + 8 tRNA(Pro) + 9 tRNA(Ser) + 13 tRNA(Thr) + tRNA(Trp) + 6 tRNA(Tyr) + 17 tRNA(Val) + YDR025W_peptide  (cytoplasm)

20954. r_YDR060W_peptide_translation
   4106 H2O + 2053 ATP + 2053 GTP + 56 Ala-tRNA(Ala) + 31 Arg-tRNA(Arg) + 65 Asn-tRNA(Asn) + 96 Asp-tRNA(Asp) + 2 Cys-tRNA(Cys) + 45 Gln-tRNA(Gln) + 97 Glu-tRNA(Glu) + 37 Gly-tRNA(Gly) + 17 His-tRNA(His) + 52 Ile-tRNA(Ile) + 96 Leu-tRNA(Leu) + 108 Lys-tRNA(Lys) + 12 Met-tRNA(Met) + 46 Phe-tRNA(Phe) + 28 Pro-tRNA(Pro) + 100 Ser-tRNA(Ser) + 51 Thr-tRNA(Thr) + 5 Trp-tRNA(Trp) + 31 Tyr-tRNA(Tyr) + 51 Val-tRNA(Val) -> 4106 H+ + 4106 phosphate + 2053 ADP + 2053 GDP + 56 tRNA(Ala) + 31 tRNA(Arg) + 65 tRNA(Asn) + 96 tRNA(Asp) + 2 tRNA(Cys) + 45 tRNA(Gln) + 97 tRNA(Glu) + 37 tRNA(Gly) + 17 tRNA(His) + 52 tRNA(Ile) + 96 tRNA(Leu) + 108 tRNA(Lys) + 12 tRNA(Met) + 46 tRNA(Phe) + 28 tRNA(Pro) + 100 tRNA(Ser) + 51 tRNA(Thr) + 5 tRNA(Trp) + 31 tRNA(Tyr) + 51 tRNA(Val) + YDR060W_peptide  (cytoplasm)

20955. r_YDR064W_peptide_translation
   610 H2O + 305 ATP + 305 GTP + 15 Ala-tRNA(Ala) + 14 Arg-tRNA(Arg) + 6 Asn-tRNA(Asn) + 4 Asp-tRNA(Asp) + 3 Gln-tRNA(Gln) + 7 Glu-tRNA(Glu) + 8 Gly-tRNA(Gly) + 4 His-tRNA(His) + 13 Ile-tRNA(Ile) + 14 Leu-tRNA(Leu) + 13 Lys-tRNA(Lys) + 4 Met-tRNA(Met) + 2 Phe-tRNA(Phe) + 7 Pro-tRNA(Pro) + 14 Ser-tRNA(Ser) + 5 Thr-tRNA(Thr) + 2 Trp-tRNA(Trp) + 7 Tyr-tRNA(Tyr) + 10 Val-tRNA(Val) -> 610 H+ + 610 phosphate + 305 ADP + 305 GDP + 15 tRNA(Ala) + 14 tRNA(Arg) + 6 tRNA(Asn) + 4 tRNA(Asp) + 3 tRNA(Gln) + 7 tRNA(Glu) + 8 tRNA(Gly) + 4 tRNA(His) + 13 tRNA(Ile) + 14 tRNA(Leu) + 13 tRNA(Lys) + 4 tRNA(Met) + 2 tRNA(Phe) + 7 tRNA(Pro) + 14 tRNA(Ser) + 5 tRNA(Thr) + 2 tRNA(Trp) + 7 tRNA(Tyr) + 10 tRNA(Val) + YDR064W_peptide  (cytoplasm)

20956. r_YDR087C_peptide_translation
   1118 H2O + 559 ATP + 559 GTP + 12 Ala-tRNA(Ala) + 16 Arg-tRNA(Arg) + 16 Asn-tRNA(Asn) + 23 Asp-tRNA(Asp) + Cys-tRNA(Cys) + 9 Gln-tRNA(Gln) + 31 Glu-tRNA(Glu) + 9 Gly-tRNA(Gly) + 3 His-tRNA(His) + 15 Ile-tRNA(Ile) + 31 Leu-tRNA(Leu) + 29 Lys-tRNA(Lys) + 5 Met-tRNA(Met) + 14 Phe-tRNA(Phe) + 7 Pro-tRNA(Pro) + 17 Ser-tRNA(Ser) + 10 Thr-tRNA(Thr) + 9 Trp-tRNA(Trp) + 10 Tyr-tRNA(Tyr) + 12 Val-tRNA(Val) -> 1118 H+ + 1118 phosphate + 559 ADP + 559 GDP + 12 tRNA(Ala) + 16 tRNA(Arg) + 16 tRNA(Asn) + 23 tRNA(Asp) + tRNA(Cys) + 9 tRNA(Gln) + 31 tRNA(Glu) + 9 tRNA(Gly) + 3 tRNA(His) + 15 tRNA(Ile) + 31 tRNA(Leu) + 29 tRNA(Lys) + 5 tRNA(Met) + 14 tRNA(Phe) + 7 tRNA(Pro) + 17 tRNA(Ser) + 10 tRNA(Thr) + 9 tRNA(Trp) + 10 tRNA(Tyr) + 12 tRNA(Val) + YDR087C_peptide  (cytoplasm)

20957. r_YDR101C_peptide_translation
   2378 H2O + 1189 ATP + 1189 GTP + 35 Ala-tRNA(Ala) + 23 Arg-tRNA(Arg) + 23 Asn-tRNA(Asn) + 31 Asp-tRNA(Asp) + 9 Cys-tRNA(Cys) + 27 Gln-tRNA(Gln) + 34 Glu-tRNA(Glu) + 38 Gly-tRNA(Gly) + 15 His-tRNA(His) + 38 Ile-tRNA(Ile) + 68 Leu-tRNA(Leu) + 40 Lys-tRNA(Lys) + 10 Met-tRNA(Met) + 12 Phe-tRNA(Phe) + 27 Pro-tRNA(Pro) + 51 Ser-tRNA(Ser) + 52 Thr-tRNA(Thr) + 6 Trp-tRNA(Trp) + 15 Tyr-tRNA(Tyr) + 40 Val-tRNA(Val) -> 2378 H+ + 2378 phosphate + 1189 ADP + 1189 GDP + 35 tRNA(Ala) + 23 tRNA(Arg) + 23 tRNA(Asn) + 31 tRNA(Asp) + 9 tRNA(Cys) + 27 tRNA(Gln) + 34 tRNA(Glu) + 38 tRNA(Gly) + 15 tRNA(His) + 38 tRNA(Ile) + 68 tRNA(Leu) + 40 tRNA(Lys) + 10 tRNA(Met) + 12 tRNA(Phe) + 27 tRNA(Pro) + 51 tRNA(Ser) + 52 tRNA(Thr) + 6 tRNA(Trp) + 15 tRNA(Tyr) + 40 tRNA(Val) + YDR101C_peptide  (cytoplasm)

20958. r_YDR312W_peptide_translation
   1818 H2O + 909 ATP + 909 GTP + 20 Ala-tRNA(Ala) + 31 Arg-tRNA(Arg) + 21 Asn-tRNA(Asn) + 32 Asp-tRNA(Asp) + 2 Cys-tRNA(Cys) + 22 Gln-tRNA(Gln) + 43 Glu-tRNA(Glu) + 18 Gly-tRNA(Gly) + 12 His-tRNA(His) + 25 Ile-tRNA(Ile) + 37 Leu-tRNA(Leu) + 52 Lys-tRNA(Lys) + 13 Met-tRNA(Met) + 13 Phe-tRNA(Phe) + 20 Pro-tRNA(Pro) + 37 Ser-tRNA(Ser) + 21 Thr-tRNA(Thr) + 5 Tyr-tRNA(Tyr) + 30 Val-tRNA(Val) -> 1818 H+ + 1818 phosphate + 909 ADP + 909 GDP + 20 tRNA(Ala) + 31 tRNA(Arg) + 21 tRNA(Asn) + 32 tRNA(Asp) + 2 tRNA(Cys) + 22 tRNA(Gln) + 43 tRNA(Glu) + 18 tRNA(Gly) + 12 tRNA(His) + 25 tRNA(Ile) + 37 tRNA(Leu) + 52 tRNA(Lys) + 13 tRNA(Met) + 13 tRNA(Phe) + 20 tRNA(Pro) + 37 tRNA(Ser) + 21 tRNA(Thr) + 5 tRNA(Tyr) + 30 tRNA(Val) + YDR312W_peptide  (cytoplasm)

20959. r_YDR324C_peptide_translation
   3110 H2O + 1555 ATP + 1555 GTP + 25 Ala-tRNA(Ala) + 37 Arg-tRNA(Arg) + 62 Asn-tRNA(Asn) + 57 Asp-tRNA(Asp) + 13 Cys-tRNA(Cys) + 25 Gln-tRNA(Gln) + 45 Glu-tRNA(Glu) + 38 Gly-tRNA(Gly) + 12 His-tRNA(His) + 56 Ile-tRNA(Ile) + 69 Leu-tRNA(Leu) + 59 Lys-tRNA(Lys) + 13 Met-tRNA(Met) + 32 Phe-tRNA(Phe) + 20 Pro-tRNA(Pro) + 78 Ser-tRNA(Ser) + 49 Thr-tRNA(Thr) + 17 Trp-tRNA(Trp) + 10 Tyr-tRNA(Tyr) + 60 Val-tRNA(Val) -> 3110 H+ + 3110 phosphate + 1555 ADP + 1555 GDP + 25 tRNA(Ala) + 37 tRNA(Arg) + 62 tRNA(Asn) + 57 tRNA(Asp) + 13 tRNA(Cys) + 25 tRNA(Gln) + 45 tRNA(Glu) + 38 tRNA(Gly) + 12 tRNA(His) + 56 tRNA(Ile) + 69 tRNA(Leu) + 59 tRNA(Lys) + 13 tRNA(Met) + 32 tRNA(Phe) + 20 tRNA(Pro) + 78 tRNA(Ser) + 49 tRNA(Thr) + 17 tRNA(Trp) + 10 tRNA(Tyr) + 60 tRNA(Val) + YDR324C_peptide  (cytoplasm)

20960. r_YDR339C_peptide_translation
   762 H2O + 381 ATP + 381 GTP + 11 Ala-tRNA(Ala) + 12 Arg-tRNA(Arg) + 9 Asn-tRNA(Asn) + 11 Asp-tRNA(Asp) + 6 Cys-tRNA(Cys) + 9 Gln-tRNA(Gln) + 6 Glu-tRNA(Glu) + 9 Gly-tRNA(Gly) + 4 His-tRNA(His) + 15 Ile-tRNA(Ile) + 19 Leu-tRNA(Leu) + 24 Lys-tRNA(Lys) + 6 Met-tRNA(Met) + 6 Phe-tRNA(Phe) + 10 Pro-tRNA(Pro) + 6 Ser-tRNA(Ser) + 9 Thr-tRNA(Thr) + 6 Tyr-tRNA(Tyr) + 12 Val-tRNA(Val) -> 762 H+ + 762 phosphate + 381 ADP + 381 GDP + 11 tRNA(Ala) + 12 tRNA(Arg) + 9 tRNA(Asn) + 11 tRNA(Asp) + 6 tRNA(Cys) + 9 tRNA(Gln) + 6 tRNA(Glu) + 9 tRNA(Gly) + 4 tRNA(His) + 15 tRNA(Ile) + 19 tRNA(Leu) + 24 tRNA(Lys) + 6 tRNA(Met) + 6 tRNA(Phe) + 10 tRNA(Pro) + 6 tRNA(Ser) + 9 tRNA(Thr) + 6 tRNA(Tyr) + 12 tRNA(Val) + YDR339C_peptide  (cytoplasm)

20961. r_YDR363W_A_peptide_translation
   362 H2O + 181 ATP + 181 GTP + 7 Ala-tRNA(Ala) + 2 Arg-tRNA(Arg) + 8 Asn-tRNA(Asn) + 12 Asp-tRNA(Asp) + 4 Gln-tRNA(Gln) + 13 Glu-tRNA(Glu) + Gly-tRNA(Gly) + 5 Ile-tRNA(Ile) + 4 Leu-tRNA(Leu) + 9 Lys-tRNA(Lys) + 2 Met-tRNA(Met) + 3 Phe-tRNA(Phe) + Pro-tRNA(Pro) + 4 Ser-tRNA(Ser) + 7 Thr-tRNA(Thr) + 3 Trp-tRNA(Trp) + Tyr-tRNA(Tyr) + 4 Val-tRNA(Val) -> 362 H+ + 362 phosphate + 181 ADP + 181 GDP + 7 tRNA(Ala) + 2 tRNA(Arg) + 8 tRNA(Asn) + 12 tRNA(Asp) + 4 tRNA(Gln) + 13 tRNA(Glu) + tRNA(Gly) + 5 tRNA(Ile) + 4 tRNA(Leu) + 9 tRNA(Lys) + 2 tRNA(Met) + 3 tRNA(Phe) + tRNA(Pro) + 4 tRNA(Ser) + 7 tRNA(Thr) + 3 tRNA(Trp) + tRNA(Tyr) + 4 tRNA(Val) + YDR363W_A_peptide  (cytoplasm)

20962. r_YDR365C_peptide_translation
   2518 H2O + 1259 ATP + 1259 GTP + 30 Ala-tRNA(Ala) + 30 Arg-tRNA(Arg) + 35 Asn-tRNA(Asn) + 70 Asp-tRNA(Asp) + 3 Cys-tRNA(Cys) + 17 Gln-tRNA(Gln) + 76 Glu-tRNA(Glu) + 26 Gly-tRNA(Gly) + 9 His-tRNA(His) + 24 Ile-tRNA(Ile) + 30 Leu-tRNA(Leu) + 90 Lys-tRNA(Lys) + 13 Met-tRNA(Met) + 24 Phe-tRNA(Phe) + 18 Pro-tRNA(Pro) + 50 Ser-tRNA(Ser) + 31 Thr-tRNA(Thr) + 2 Trp-tRNA(Trp) + 17 Tyr-tRNA(Tyr) + 34 Val-tRNA(Val) -> 2518 H+ + 2518 phosphate + 1259 ADP + 1259 GDP + 30 tRNA(Ala) + 30 tRNA(Arg) + 35 tRNA(Asn) + 70 tRNA(Asp) + 3 tRNA(Cys) + 17 tRNA(Gln) + 76 tRNA(Glu) + 26 tRNA(Gly) + 9 tRNA(His) + 24 tRNA(Ile) + 30 tRNA(Leu) + 90 tRNA(Lys) + 13 tRNA(Met) + 24 tRNA(Phe) + 18 tRNA(Pro) + 50 tRNA(Ser) + 31 tRNA(Thr) + 2 tRNA(Trp) + 17 tRNA(Tyr) + 34 tRNA(Val) + YDR365C_peptide  (cytoplasm)

20963. r_YDR382W_peptide_translation
   446 H2O + 223 ATP + 223 GTP + 23 Ala-tRNA(Ala) + Arg-tRNA(Arg) + 2 Asn-tRNA(Asn) + 7 Asp-tRNA(Asp) + 2 Gln-tRNA(Gln) + 16 Glu-tRNA(Glu) + 14 Gly-tRNA(Gly) + 4 Ile-tRNA(Ile) + 9 Leu-tRNA(Leu) + 7 Lys-tRNA(Lys) + 3 Met-tRNA(Met) + 3 Phe-tRNA(Phe) + 2 Pro-tRNA(Pro) + 8 Ser-tRNA(Ser) + 2 Thr-tRNA(Thr) + 2 Tyr-tRNA(Tyr) + 6 Val-tRNA(Val) -> 446 H+ + 446 phosphate + 223 ADP + 223 GDP + 23 tRNA(Ala) + tRNA(Arg) + 2 tRNA(Asn) + 7 tRNA(Asp) + 2 tRNA(Gln) + 16 tRNA(Glu) + 14 tRNA(Gly) + 4 tRNA(Ile) + 9 tRNA(Leu) + 7 tRNA(Lys) + 3 tRNA(Met) + 3 tRNA(Phe) + 2 tRNA(Pro) + 8 tRNA(Ser) + 2 tRNA(Thr) + 2 tRNA(Tyr) + 6 tRNA(Val) + YDR382W_peptide  (cytoplasm)

20964. r_YDR394W_peptide_translation
   1718 H2O + 859 ATP + 859 GTP + 32 Ala-tRNA(Ala) + 30 Arg-tRNA(Arg) + 17 Asn-tRNA(Asn) + 31 Asp-tRNA(Asp) + 18 Gln-tRNA(Gln) + 33 Glu-tRNA(Glu) + 22 Gly-tRNA(Gly) + 4 His-tRNA(His) + 29 Ile-tRNA(Ile) + 46 Leu-tRNA(Leu) + 26 Lys-tRNA(Lys) + 12 Met-tRNA(Met) + 12 Phe-tRNA(Phe) + 19 Pro-tRNA(Pro) + 30 Ser-tRNA(Ser) + 21 Thr-tRNA(Thr) + 12 Tyr-tRNA(Tyr) + 35 Val-tRNA(Val) -> 1718 H+ + 1718 phosphate + 859 ADP + 859 GDP + 32 tRNA(Ala) + 30 tRNA(Arg) + 17 tRNA(Asn) + 31 tRNA(Asp) + 18 tRNA(Gln) + 33 tRNA(Glu) + 22 tRNA(Gly) + 4 tRNA(His) + 29 tRNA(Ile) + 46 tRNA(Leu) + 26 tRNA(Lys) + 12 tRNA(Met) + 12 tRNA(Phe) + 19 tRNA(Pro) + 30 tRNA(Ser) + 21 tRNA(Thr) + 12 tRNA(Tyr) + 35 tRNA(Val) + YDR394W_peptide  (cytoplasm)

20965. r_YDR412W_peptide_translation
   946 H2O + 473 ATP + 473 GTP + 11 Ala-tRNA(Ala) + 19 Arg-tRNA(Arg) + 16 Asn-tRNA(Asn) + 19 Asp-tRNA(Asp) + 14 Gln-tRNA(Gln) + 27 Glu-tRNA(Glu) + 7 Gly-tRNA(Gly) + 3 His-tRNA(His) + 10 Ile-tRNA(Ile) + 18 Leu-tRNA(Leu) + 36 Lys-tRNA(Lys) + 3 Met-tRNA(Met) + 9 Phe-tRNA(Phe) + 3 Pro-tRNA(Pro) + 10 Ser-tRNA(Ser) + 14 Thr-tRNA(Thr) + Trp-tRNA(Trp) + 6 Tyr-tRNA(Tyr) + 10 Val-tRNA(Val) -> 946 H+ + 946 phosphate + 473 ADP + 473 GDP + 11 tRNA(Ala) + 19 tRNA(Arg) + 16 tRNA(Asn) + 19 tRNA(Asp) + 14 tRNA(Gln) + 27 tRNA(Glu) + 7 tRNA(Gly) + 3 tRNA(His) + 10 tRNA(Ile) + 18 tRNA(Leu) + 36 tRNA(Lys) + 3 tRNA(Met) + 9 tRNA(Phe) + 3 tRNA(Pro) + 10 tRNA(Ser) + 14 tRNA(Thr) + tRNA(Trp) + 6 tRNA(Tyr) + 10 tRNA(Val) + YDR412W_peptide  (cytoplasm)

20966. r_YDR418W_peptide_translation
   666 H2O + 333 ATP + 333 GTP + 16 Ala-tRNA(Ala) + 8 Arg-tRNA(Arg) + 7 Asn-tRNA(Asn) + 8 Asp-tRNA(Asp) + Cys-tRNA(Cys) + 6 Gln-tRNA(Gln) + 12 Glu-tRNA(Glu) + 13 Gly-tRNA(Gly) + 2 His-tRNA(His) + 15 Ile-tRNA(Ile) + 11 Leu-tRNA(Leu) + 18 Lys-tRNA(Lys) + 3 Met-tRNA(Met) + 4 Phe-tRNA(Phe) + 11 Pro-tRNA(Pro) + 10 Ser-tRNA(Ser) + 6 Thr-tRNA(Thr) + 2 Tyr-tRNA(Tyr) + 13 Val-tRNA(Val) -> 666 H+ + 666 phosphate + 333 ADP + 333 GDP + 16 tRNA(Ala) + 8 tRNA(Arg) + 7 tRNA(Asn) + 8 tRNA(Asp) + tRNA(Cys) + 6 tRNA(Gln) + 12 tRNA(Glu) + 13 tRNA(Gly) + 2 tRNA(His) + 15 tRNA(Ile) + 11 tRNA(Leu) + 18 tRNA(Lys) + 3 tRNA(Met) + 4 tRNA(Phe) + 11 tRNA(Pro) + 10 tRNA(Ser) + 6 tRNA(Thr) + 2 tRNA(Tyr) + 13 tRNA(Val) + YDR418W_peptide  (cytoplasm)

20967. r_YDR427W_peptide_translation
   1578 H2O + 789 ATP + 789 GTP + 14 Ala-tRNA(Ala) + 14 Arg-tRNA(Arg) + 19 Asn-tRNA(Asn) + 35 Asp-tRNA(Asp) + Cys-tRNA(Cys) + 18 Gln-tRNA(Gln) + 23 Glu-tRNA(Glu) + 11 Gly-tRNA(Gly) + 8 His-tRNA(His) + 28 Ile-tRNA(Ile) + 57 Leu-tRNA(Leu) + 35 Lys-tRNA(Lys) + 9 Met-tRNA(Met) + 23 Phe-tRNA(Phe) + 9 Pro-tRNA(Pro) + 35 Ser-tRNA(Ser) + 19 Thr-tRNA(Thr) + 5 Trp-tRNA(Trp) + 14 Tyr-tRNA(Tyr) + 17 Val-tRNA(Val) -> 1578 H+ + 1578 phosphate + 789 ADP + 789 GDP + 14 tRNA(Ala) + 14 tRNA(Arg) + 19 tRNA(Asn) + 35 tRNA(Asp) + tRNA(Cys) + 18 tRNA(Gln) + 23 tRNA(Glu) + 11 tRNA(Gly) + 8 tRNA(His) + 28 tRNA(Ile) + 57 tRNA(Leu) + 35 tRNA(Lys) + 9 tRNA(Met) + 23 tRNA(Phe) + 9 tRNA(Pro) + 35 tRNA(Ser) + 19 tRNA(Thr) + 5 tRNA(Trp) + 14 tRNA(Tyr) + 17 tRNA(Val) + YDR427W_peptide  (cytoplasm)

20968. r_YDR447C_peptide_translation
   550 H2O + 275 ATP + 275 GTP + 6 Ala-tRNA(Ala) + 17 Arg-tRNA(Arg) + 7 Asn-tRNA(Asn) + 7 Asp-tRNA(Asp) + Cys-tRNA(Cys) + 7 Gln-tRNA(Gln) + 7 Glu-tRNA(Glu) + 6 Gly-tRNA(Gly) + His-tRNA(His) + 7 Ile-tRNA(Ile) + 15 Leu-tRNA(Leu) + 14 Lys-tRNA(Lys) + 3 Met-tRNA(Met) + 2 Phe-tRNA(Phe) + 4 Pro-tRNA(Pro) + 10 Ser-tRNA(Ser) + 8 Thr-tRNA(Thr) + 5 Tyr-tRNA(Tyr) + 10 Val-tRNA(Val) -> 550 H+ + 550 phosphate + 275 ADP + 275 GDP + 6 tRNA(Ala) + 17 tRNA(Arg) + 7 tRNA(Asn) + 7 tRNA(Asp) + tRNA(Cys) + 7 tRNA(Gln) + 7 tRNA(Glu) + 6 tRNA(Gly) + tRNA(His) + 7 tRNA(Ile) + 15 tRNA(Leu) + 14 tRNA(Lys) + 3 tRNA(Met) + 2 tRNA(Phe) + 4 tRNA(Pro) + 10 tRNA(Ser) + 8 tRNA(Thr) + 5 tRNA(Tyr) + 10 tRNA(Val) + YDR447C_peptide  (cytoplasm)

20969. r_YDR449C_peptide_translation
   1766 H2O + 883 ATP + 883 GTP + 14 Ala-tRNA(Ala) + 22 Arg-tRNA(Arg) + 36 Asn-tRNA(Asn) + 30 Asp-tRNA(Asp) + 5 Cys-tRNA(Cys) + 18 Gln-tRNA(Gln) + 28 Glu-tRNA(Glu) + 12 Gly-tRNA(Gly) + 8 His-tRNA(His) + 33 Ile-tRNA(Ile) + 51 Leu-tRNA(Leu) + 47 Lys-tRNA(Lys) + 15 Met-tRNA(Met) + 16 Phe-tRNA(Phe) + 12 Pro-tRNA(Pro) + 28 Ser-tRNA(Ser) + 15 Thr-tRNA(Thr) + 5 Trp-tRNA(Trp) + 29 Tyr-tRNA(Tyr) + 17 Val-tRNA(Val) -> 1766 H+ + 1766 phosphate + 883 ADP + 883 GDP + 14 tRNA(Ala) + 22 tRNA(Arg) + 36 tRNA(Asn) + 30 tRNA(Asp) + 5 tRNA(Cys) + 18 tRNA(Gln) + 28 tRNA(Glu) + 12 tRNA(Gly) + 8 tRNA(His) + 33 tRNA(Ile) + 51 tRNA(Leu) + 47 tRNA(Lys) + 15 tRNA(Met) + 16 tRNA(Phe) + 12 tRNA(Pro) + 28 tRNA(Ser) + 15 tRNA(Thr) + 5 tRNA(Trp) + 29 tRNA(Tyr) + 17 tRNA(Val) + YDR449C_peptide  (cytoplasm)

20970. r_YDR450W_peptide_translation
   590 H2O + 295 ATP + 295 GTP + 7 Ala-tRNA(Ala) + 16 Arg-tRNA(Arg) + 9 Asn-tRNA(Asn) + 8 Asp-tRNA(Asp) + Cys-tRNA(Cys) + 8 Gln-tRNA(Gln) + 7 Glu-tRNA(Glu) + 10 Gly-tRNA(Gly) + 7 His-tRNA(His) + 10 Ile-tRNA(Ile) + 15 Leu-tRNA(Leu) + 11 Lys-tRNA(Lys) + 3 Met-tRNA(Met) + 3 Phe-tRNA(Phe) + 2 Pro-tRNA(Pro) + 4 Ser-tRNA(Ser) + 10 Thr-tRNA(Thr) + 2 Trp-tRNA(Trp) + 4 Tyr-tRNA(Tyr) + 10 Val-tRNA(Val) -> 590 H+ + 590 phosphate + 295 ADP + 295 GDP + 7 tRNA(Ala) + 16 tRNA(Arg) + 9 tRNA(Asn) + 8 tRNA(Asp) + tRNA(Cys) + 8 tRNA(Gln) + 7 tRNA(Glu) + 10 tRNA(Gly) + 7 tRNA(His) + 10 tRNA(Ile) + 15 tRNA(Leu) + 11 tRNA(Lys) + 3 tRNA(Met) + 3 tRNA(Phe) + 2 tRNA(Pro) + 4 tRNA(Ser) + 10 tRNA(Thr) + 2 tRNA(Trp) + 4 tRNA(Tyr) + 10 tRNA(Val) + YDR450W_peptide  (cytoplasm)

20971. r_YDR471W_peptide_translation
   550 H2O + 275 ATP + 275 GTP + 12 Ala-tRNA(Ala) + 8 Arg-tRNA(Arg) + 3 Asn-tRNA(Asn) + 2 Asp-tRNA(Asp) + 4 Gln-tRNA(Gln) + 9 Glu-tRNA(Glu) + 8 Gly-tRNA(Gly) + 6 His-tRNA(His) + 4 Ile-tRNA(Ile) + 6 Leu-tRNA(Leu) + 23 Lys-tRNA(Lys) + 2 Met-tRNA(Met) + 9 Phe-tRNA(Phe) + 6 Pro-tRNA(Pro) + 7 Ser-tRNA(Ser) + 6 Thr-tRNA(Thr) + Trp-tRNA(Trp) + 4 Tyr-tRNA(Tyr) + 17 Val-tRNA(Val) -> 550 H+ + 550 phosphate + 275 ADP + 275 GDP + 12 tRNA(Ala) + 8 tRNA(Arg) + 3 tRNA(Asn) + 2 tRNA(Asp) + 4 tRNA(Gln) + 9 tRNA(Glu) + 8 tRNA(Gly) + 6 tRNA(His) + 4 tRNA(Ile) + 6 tRNA(Leu) + 23 tRNA(Lys) + 2 tRNA(Met) + 9 tRNA(Phe) + 6 tRNA(Pro) + 7 tRNA(Ser) + 6 tRNA(Thr) + tRNA(Trp) + 4 tRNA(Tyr) + 17 tRNA(Val) + YDR471W_peptide  (cytoplasm)

20972. r_YDR496C_peptide_translation
   2630 H2O + 1315 ATP + 1315 GTP + 35 Ala-tRNA(Ala) + 31 Arg-tRNA(Arg) + 28 Asn-tRNA(Asn) + 38 Asp-tRNA(Asp) + 5 Cys-tRNA(Cys) + 26 Gln-tRNA(Gln) + 69 Glu-tRNA(Glu) + 29 Gly-tRNA(Gly) + 17 His-tRNA(His) + 46 Ile-tRNA(Ile) + 74 Leu-tRNA(Leu) + 71 Lys-tRNA(Lys) + 8 Met-tRNA(Met) + 20 Phe-tRNA(Phe) + 15 Pro-tRNA(Pro) + 55 Ser-tRNA(Ser) + 32 Thr-tRNA(Thr) + 6 Trp-tRNA(Trp) + 18 Tyr-tRNA(Tyr) + 34 Val-tRNA(Val) -> 2630 H+ + 2630 phosphate + 1315 ADP + 1315 GDP + 35 tRNA(Ala) + 31 tRNA(Arg) + 28 tRNA(Asn) + 38 tRNA(Asp) + 5 tRNA(Cys) + 26 tRNA(Gln) + 69 tRNA(Glu) + 29 tRNA(Gly) + 17 tRNA(His) + 46 tRNA(Ile) + 74 tRNA(Leu) + 71 tRNA(Lys) + 8 tRNA(Met) + 20 tRNA(Phe) + 15 tRNA(Pro) + 55 tRNA(Ser) + 32 tRNA(Thr) + 6 tRNA(Trp) + 18 tRNA(Tyr) + 34 tRNA(Val) + YDR496C_peptide  (cytoplasm)

20973. r_YDR500C_peptide_translation
   358 H2O + 179 ATP + 179 GTP + 7 Ala-tRNA(Ala) + 11 Arg-tRNA(Arg) + 4 Asn-tRNA(Asn) + 4 Cys-tRNA(Cys) + 2 Gln-tRNA(Gln) + 9 Gly-tRNA(Gly) + 6 His-tRNA(His) + 2 Leu-tRNA(Leu) + 11 Lys-tRNA(Lys) + 3 Met-tRNA(Met) + 4 Phe-tRNA(Phe) + 2 Pro-tRNA(Pro) + 10 Ser-tRNA(Ser) + 9 Thr-tRNA(Thr) + Trp-tRNA(Trp) + 2 Tyr-tRNA(Tyr) + 2 Val-tRNA(Val) -> 358 H+ + 358 phosphate + 179 ADP + 179 GDP + 7 tRNA(Ala) + 11 tRNA(Arg) + 4 tRNA(Asn) + 4 tRNA(Cys) + 2 tRNA(Gln) + 9 tRNA(Gly) + 6 tRNA(His) + 2 tRNA(Leu) + 11 tRNA(Lys) + 3 tRNA(Met) + 4 tRNA(Phe) + 2 tRNA(Pro) + 10 tRNA(Ser) + 9 tRNA(Thr) + tRNA(Trp) + 2 tRNA(Tyr) + 2 tRNA(Val) + YDR500C_peptide  (cytoplasm)

20974. r_YEL026W_peptide_translation
   510 H2O + 255 ATP + 255 GTP + 18 Ala-tRNA(Ala) + 5 Arg-tRNA(Arg) + 6 Asn-tRNA(Asn) + 6 Asp-tRNA(Asp) + 3 Cys-tRNA(Cys) + 6 Gln-tRNA(Gln) + 6 Glu-tRNA(Glu) + 4 Gly-tRNA(Gly) + His-tRNA(His) + 12 Ile-tRNA(Ile) + 14 Leu-tRNA(Leu) + 8 Lys-tRNA(Lys) + 3 Met-tRNA(Met) + 3 Phe-tRNA(Phe) + 8 Pro-tRNA(Pro) + 6 Ser-tRNA(Ser) + 7 Thr-tRNA(Thr) + 2 Tyr-tRNA(Tyr) + 9 Val-tRNA(Val) -> 510 H+ + 510 phosphate + 255 ADP + 255 GDP + 18 tRNA(Ala) + 5 tRNA(Arg) + 6 tRNA(Asn) + 6 tRNA(Asp) + 3 tRNA(Cys) + 6 tRNA(Gln) + 6 tRNA(Glu) + 4 tRNA(Gly) + tRNA(His) + 12 tRNA(Ile) + 14 tRNA(Leu) + 8 tRNA(Lys) + 3 tRNA(Met) + 3 tRNA(Phe) + 8 tRNA(Pro) + 6 tRNA(Ser) + 7 tRNA(Thr) + 2 tRNA(Tyr) + 9 tRNA(Val) + YEL026W_peptide  (cytoplasm)

20975. r_YEL054C_peptide_translation
   666 H2O + 333 ATP + 333 GTP + 16 Ala-tRNA(Ala) + 8 Arg-tRNA(Arg) + 7 Asn-tRNA(Asn) + 8 Asp-tRNA(Asp) + Cys-tRNA(Cys) + 6 Gln-tRNA(Gln) + 12 Glu-tRNA(Glu) + 13 Gly-tRNA(Gly) + 2 His-tRNA(His) + 15 Ile-tRNA(Ile) + 11 Leu-tRNA(Leu) + 18 Lys-tRNA(Lys) + 3 Met-tRNA(Met) + 4 Phe-tRNA(Phe) + 11 Pro-tRNA(Pro) + 10 Ser-tRNA(Ser) + 6 Thr-tRNA(Thr) + 2 Tyr-tRNA(Tyr) + 13 Val-tRNA(Val) -> 666 H+ + 666 phosphate + 333 ADP + 333 GDP + 16 tRNA(Ala) + 8 tRNA(Arg) + 7 tRNA(Asn) + 8 tRNA(Asp) + tRNA(Cys) + 6 tRNA(Gln) + 12 tRNA(Glu) + 13 tRNA(Gly) + 2 tRNA(His) + 15 tRNA(Ile) + 11 tRNA(Leu) + 18 tRNA(Lys) + 3 tRNA(Met) + 4 tRNA(Phe) + 11 tRNA(Pro) + 10 tRNA(Ser) + 6 tRNA(Thr) + 2 tRNA(Tyr) + 13 tRNA(Val) + YEL054C_peptide  (cytoplasm)

20976. r_YEL055C_peptide_translation
   4094 H2O + 2047 ATP + 2047 GTP + 47 Ala-tRNA(Ala) + 31 Arg-tRNA(Arg) + 60 Asn-tRNA(Asn) + 72 Asp-tRNA(Asp) + 14 Cys-tRNA(Cys) + 30 Gln-tRNA(Gln) + 89 Glu-tRNA(Glu) + 48 Gly-tRNA(Gly) + 15 His-tRNA(His) + 66 Ile-tRNA(Ile) + 144 Leu-tRNA(Leu) + 99 Lys-tRNA(Lys) + 26 Met-tRNA(Met) + 47 Phe-tRNA(Phe) + 28 Pro-tRNA(Pro) + 86 Ser-tRNA(Ser) + 44 Thr-tRNA(Thr) + 11 Trp-tRNA(Trp) + 17 Tyr-tRNA(Tyr) + 49 Val-tRNA(Val) -> 4094 H+ + 4094 phosphate + 2047 ADP + 2047 GDP + 47 tRNA(Ala) + 31 tRNA(Arg) + 60 tRNA(Asn) + 72 tRNA(Asp) + 14 tRNA(Cys) + 30 tRNA(Gln) + 89 tRNA(Glu) + 48 tRNA(Gly) + 15 tRNA(His) + 66 tRNA(Ile) + 144 tRNA(Leu) + 99 tRNA(Lys) + 26 tRNA(Met) + 47 tRNA(Phe) + 28 tRNA(Pro) + 86 tRNA(Ser) + 44 tRNA(Thr) + 11 tRNA(Trp) + 17 tRNA(Tyr) + 49 tRNA(Val) + YEL055C_peptide  (cytoplasm)

20977. r_YER002W_peptide_translation
   930 H2O + 465 ATP + 465 GTP + 14 Ala-tRNA(Ala) + 20 Arg-tRNA(Arg) + 14 Asn-tRNA(Asn) + 20 Asp-tRNA(Asp) + 9 Gln-tRNA(Gln) + 25 Glu-tRNA(Glu) + 12 Gly-tRNA(Gly) + His-tRNA(His) + 11 Ile-tRNA(Ile) + 16 Leu-tRNA(Leu) + 32 Lys-tRNA(Lys) + 5 Met-tRNA(Met) + 3 Phe-tRNA(Phe) + 6 Pro-tRNA(Pro) + 11 Ser-tRNA(Ser) + 9 Thr-tRNA(Thr) + 3 Trp-tRNA(Trp) + 7 Tyr-tRNA(Tyr) + 14 Val-tRNA(Val) -> 930 H+ + 930 phosphate + 465 ADP + 465 GDP + 14 tRNA(Ala) + 20 tRNA(Arg) + 14 tRNA(Asn) + 20 tRNA(Asp) + 9 tRNA(Gln) + 25 tRNA(Glu) + 12 tRNA(Gly) + tRNA(His) + 11 tRNA(Ile) + 16 tRNA(Leu) + 32 tRNA(Lys) + 5 tRNA(Met) + 3 tRNA(Phe) + 6 tRNA(Pro) + 11 tRNA(Ser) + 9 tRNA(Thr) + 3 tRNA(Trp) + 7 tRNA(Tyr) + 14 tRNA(Val) + YER002W_peptide  (cytoplasm)